One subsystem of I49 (AGStecher/OMM12-Resource), a genome-scale metabolic model of Limosilactobacillus reuteri: 17 reactions and 7 genes.

reaction | equation | compartment | EC | gene rule | PMID
Ethanol:NAD+ oxidoreductase | NAD + Ethanol <=> H+ + NADH + Acetaldehyde | cytosol | 1.1.1.1 | QQR15284_1 | -
Glycerol:NAD+ oxidoreductase | NAD + Glycerol <=> H+ + NADH + D-Glyceraldehyde | cytosol | 1.1.1.1 | QQR13880_1 or QQR13989_1 or QQR14394_1 or QQR15113_1 or QQR15284_1 or QQR15514_1 | -
Retinol:NAD+ oxidoreductase | NAD + Retinol <=> H+ + NADH + Retinal | cytosol | 1.1.1.1 | QQR15284_1 | -
Propane-1,3-diol:NAD+ 1-oxidoreductase | H+ + NADH + Propanal <=> NAD + Optal | cytosol | 1.1.1.1 | QQR15284_1 or QQR15554_1 | -
Phenylethylalcohol:NAD+ oxidoreductase | NAD + 2-phenylethanol <=> H+ + NADH + alpha-Tolualdehyde | cytosol | 1.1.1.1 | QQR15284_1 | -
4-Hydroxyphenylethanol:NAD+ oxidoreductase | NAD + Tyrosol <=> H+ + NADH + 4-Hydroxyphenylacetaldehyde | cytosol | 1.1.1.1 | QQR15284_1 | -
rxn03282 | NAD + 5beta-Cholestane-3alpha,7alpha,26-triol <=> H+ + NADH + 3alpha,7alpha-Dihydroxy-5beta-cholestan-26-al | cytosol | 1.1.1.1 | QQR15284_1 | -
3,4-Dihydroxyphenylethyleneglycol:NAD+ oxidoreductase | NAD + 3,4-Dihydroxyphenylethyleneglycol <=> H+ + NADH + 3,4-Dihydroxymandelaldehyde | cytosol | 1.1.1.1 | QQR15284_1 | -
3-Methylbutanol:NAD(P) oxidoreductase | NAD + Isoamyl alcohol <=> H+ + NADH + 3-Methylbutanal | cytosol | 1.1.1.1 | QQR15284_1 | -
1-hydroxymethylnaphthalene:NAD+ oxidoreductase | NAD + 1-Naphthalenemethanol <=> H+ + NADH + 1-Naphthaldehyde | cytosol | 1.1.1.1 | QQR15284_1 | -
(2-naphthyl)methanol:NAD+ oxidoreductase | NAD + (2-Naphthyl)methanol <=> H+ + NADH + 2-Naphthaldehyde | cytosol | 1.1.1.1 | QQR15284_1 | -
Trichloroethanol:NAD+ oxidoreductase | H+ + NADH + Chloral hydrate => H2O + NAD + Trichloroethanol | cytosol | 1.1.1.1 | QQR15284_1 | -
alcophosphamide:NAD+ oxidoreductase | H+ + NADH + Aldophosphamide <=> NAD + Alcophosphamide | cytosol | 1.1.1.1 | QQR15284_1 | -
2-phenyl-1,3-propanediol monocarbamate:NAD+ oxidoreductase | NAD + 2-Phenyl-1,3-propanediol monocarbamate <=> H+ + NADH + 3-Carbamoyl-2-phenylpropionaldehyde | cytosol | 1.1.1.1 | QQR15284_1 | -
4-hydroxy-5-phenyltetrahydro-1,3-oxazin-2-one:NAD+ oxidoreductase | NAD + 4-Hydroxy-5-phenyltetrahydro-1,3-oxazin-2-one <=> H+ + NADH + 5-Phenyl-1,3-oxazinane-2,4-dione | cytosol | 1.1.1.1 | QQR15284_1 | -
trans-3-Chloro-2-propene-1-ol:NAD+ oxidoreductase | NAD + trans-3-Chloro-2-propene-1-ol <=> H+ + NADH + 3-Chloroallyl aldehyde | cytosol | 1.1.1.1 | QQR15284_1 | -
cis-3-Chloro-2-propene-1-ol:NAD+ oxidoreductase | NAD + cis-3-Chloro-2-propene-1-ol <=> H+ + NADH + cis-3-Chloroallyl aldehyde | cytosol | 1.1.1.1 | QQR15284_1 | -

Subsystem: L-valine degradation II